CG (cumbof/muODE): glycolysis III (from glucose)
Organism: an organism or community that the file does not name
77 reactions and 13 genes.

1. ATP:D-glucose 6-phosphotransferase, EC 2.7.1.1, 2.7.1.2
   D-Glucose + ATP => H+ + ADP + D-glucose-6-phosphate  (cytosol)
   Genes: CP102272_1_447

2. D-glucose-6-phosphate aldose-ketose-isomerase, EC 5.3.1.9
   D-glucose-6-phosphate <=> D-fructose-6-phosphate  (cytosol)
   Genes: CP102272_1_1750 or CP102272_1_242

3. ATP:D-fructose-6-phosphate 1-phosphotransferase, EC 2.7.1.11
   ATP + D-fructose-6-phosphate => H+ + ADP + D-fructose-1,6-bisphosphate  (cytosol)
   Genes: CP102272_1_2376 or CP102272_1_5333

4. D-fructose-1,6-bisphosphate D-glyceraldehyde-3-phosphate-lyase (glycerone-phosphate-forming), EC 4.1.2.13
   D-fructose-1,6-bisphosphate <=> Glycerone-phosphate + Glyceraldehyde3-phosphate  (cytosol)
   Genes: CP102272_1_579 or CP102272_1_916

5. D-glyceraldehyde-3-phosphate aldose-ketose-isomerase, EC 5.3.1.1
   Glyceraldehyde3-phosphate <=> Glycerone-phosphate  (cytosol)
   Genes: CP102272_1_4014

6. Sedoheptulose 1,7-bisphosphate D-glyceraldehyde-3-phosphate-lyase, EC 4.1.2.13
   Sedoheptulose 1,7-bisphosphate <=> Glycerone-phosphate + D-Erythrose4-phosphate  (cytosol)
   Genes: CP102272_1_579 or CP102272_1_916

7. D-Fructose 1-phosphate D-glyceraldehyde-3-phosphate-lyase, EC 4.1.2.13
   D-fructose-1-phosphate <=> Glycerone-phosphate + D-Glyceraldehyde  (cytosol)
   Genes: CP102272_1_579 or CP102272_1_916

8. beta-D-fructose-1,6-bisphosphate D-glyceraldehyde-3-phosphate-lyase (glycerone-phosphate-forming), EC 4.1.2.13
   1,6-di-O-phosphonato-beta-D-fructofuranose <=> Glycerone-phosphate + Glyceraldehyde3-phosphate  (cytosol)
   Genes: CP102272_1_579 or CP102272_1_916

9. D-Glyceraldehyde-3-phosphate:NAD+ oxidoreductase(phosphorylating), EC 1.2.1.12
   Phosphate + NAD + Glyceraldehyde3-phosphate <=> H+ + NADH + 1,3-Bisphospho-D-glycerate  (cytosol)
   Genes: CP102272_1_4016

10. ATP:3-phospho-D-glycerate 1-phosphotransferase, EC 2.7.2.3
   ATP + 3-Phosphoglycerate <=> ADP + 1,3-Bisphospho-D-glycerate  (cytosol)
   Genes: CP102272_1_4015

11. 3-phospho-D-glycerate 1,2-phosphomutase, EC 5.4.2.11
   H+ + 1,3-Bisphospho-D-glycerate => DPG  (cytosol)

12. 2,3-bisphospho-D-glycerate 2-phosphohydrolase, EC 5.4.2.11
   H2O + DPG => Phosphate + 2 H+ + 3-Phosphoglycerate  (cytosol)

13. 2-Phospho-D-glycerate 2,3-phosphomutase, EC 5.4.2.12
   2-Phospho-D-glycerate <=> 3-Phosphoglycerate  (cytosol)
   Genes: CP102272_1_4013

14. CTP:D-fructose-6-phosphate 1-phosphotransferase, EC 2.7.1.11
   CTP + D-fructose-6-phosphate => H+ + CDP + D-fructose-1,6-bisphosphate  (cytosol)
   Genes: CP102272_1_2376 or CP102272_1_5333

15. CTP:pyruvate 2-O-phosphotransferase, EC 2.7.1.40
   H+ + Phosphoenolpyruvate + CDP => Pyruvate + CTP  (cytosol)
   Genes: CP102272_1_4702

16. CTP:Sedoheptulose 7-phosphate 1-phosphotransferase, EC 2.7.1.11
   CTP + Sedoheptulose7-phosphate => H+ + CDP + Sedoheptulose 1,7-bisphosphate  (cytosol)
   Genes: CP102272_1_2376 or CP102272_1_5333

17. CTP:D-Tagatose 6-phosphate 1-phosphotransferase, EC 2.7.1.11
   CTP + D-Tagatose 6-phosphate => H+ + CDP + D-Tagatose 1,6-biphosphate  (cytosol)
   Genes: CP102272_1_2376 or CP102272_1_5333

18. CTP:D-fructose-6-phosphate 1-phosphotransferase, EC 2.7.1.11
   CTP + 6-O-phosphonato-beta-D-fructofuranose => H+ + CDP + 1,6-di-O-phosphonato-beta-D-fructofuranose  (cytosol)
   Genes: CP102272_1_2376 or CP102272_1_5333

19. UTP:D-fructose-6-phosphate 1-phosphotransferase, EC 2.7.1.11
   UTP + D-fructose-6-phosphate => H+ + UDP + D-fructose-1,6-bisphosphate  (cytosol)
   Genes: CP102272_1_2376 or CP102272_1_5333

20. ITP:D-fructose-6-phosphate 1-phosphotransferase, EC 2.7.1.11
   ITP + D-fructose-6-phosphate => H+ + IDP + D-fructose-1,6-bisphosphate  (cytosol)
   Genes: CP102272_1_2376 or CP102272_1_5333

21. ITP:pyruvate 2-O-phosphotransferase, EC 2.7.1.40
   H+ + Phosphoenolpyruvate + IDP => Pyruvate + ITP  (cytosol)
   Genes: CP102272_1_4702

22. ITP:D-glucose 6-phosphotransferase, EC 2.7.1.1, 2.7.1.2
   D-Glucose + ITP => H+ + D-glucose-6-phosphate + IDP  (cytosol)
   Genes: CP102272_1_447

23. alpha-D-Glucose 6-phosphate ketol-isomerase, EC 5.3.1.9
   D-glucose-6-phosphate <=> beta-D-Glucose 6-phosphate  (cytosol)
   Genes: CP102272_1_1750 or CP102272_1_242

24. beta-D-Glucose 6-phosphate ketol-isomerase, EC 5.3.1.9
   beta-D-Glucose 6-phosphate <=> D-fructose-6-phosphate  (cytosol)
   Genes: CP102272_1_1750 or CP102272_1_242

25. ITP:D-fructose 6-phosphotransferase, EC 2.7.1.1, 2.7.1.2
   ITP + D-Fructose => H+ + IDP + D-fructose-6-phosphate  (cytosol)
   Genes: CP102272_1_447

26. ITP:D-mannose 6-phosphotransferase, EC 2.7.1.1, 2.7.1.2
   ITP + D-Mannose => H+ + IDP + D-mannose-6-phosphate  (cytosol)
   Genes: CP102272_1_447

27. ITP:Sedoheptulose 7-phosphate 1-phosphotransferase, EC 2.7.1.11
   ITP + Sedoheptulose7-phosphate => H+ + IDP + Sedoheptulose 1,7-bisphosphate  (cytosol)
   Genes: CP102272_1_2376 or CP102272_1_5333

28. ITP:D-glucosamine 6-phosphotransferase, EC 2.7.1.1, 2.7.1.2
   ITP + GLUM => H+ + IDP + D-Glucosamine phosphate  (cytosol)
   Genes: CP102272_1_447

29. ITP:D-hexose 6-phosphotransferase, EC 2.7.1.1, 2.7.1.2
   ITP + D-Hexose => IDP + D-Hexose 6-phosphate  (cytosol)
   Genes: CP102272_1_447

30. ITP:D-hexose 6-phosphotransferase, EC 2.7.1.1, 2.7.1.2
   ITP + Sorbitol => H+ + IDP + Sorbitol 6-phosphate  (cytosol)
   Genes: CP102272_1_447

31. ITP:D-Tagatose 6-phosphate 1-phosphotransferase, EC 2.7.1.11
   ITP + D-Tagatose 6-phosphate => H+ + IDP + D-Tagatose 1,6-biphosphate  (cytosol)
   Genes: CP102272_1_2376 or CP102272_1_5333

32. ITP:D-glucose 6-phosphotransferase, EC 2.7.1.1, 2.7.1.2
   ITP + ALPHA-D-GLUCOSE => H+ + IDP + 6-O-phosphonato-alpha-D-glucopyranose  (cytosol)
   Genes: CP102272_1_447

33. alpha-D-Glucose 6-phosphate ketol-isomerase, EC 5.3.1.9
   6-O-phosphonato-alpha-D-glucopyranose <=> 6-O-phosphonato-beta-D-fructofuranose  (cytosol)
   Genes: CP102272_1_1750 or CP102272_1_242

34. UTP:D-fructose-6-phosphate 1-phosphotransferase, EC 2.7.1.11
   UTP + 6-O-phosphonato-beta-D-fructofuranose => H+ + UDP + 1,6-di-O-phosphonato-beta-D-fructofuranose  (cytosol)
   Genes: CP102272_1_2376 or CP102272_1_5333

35. ITP:D-fructose-6-phosphate 1-phosphotransferase, EC 2.7.1.11
   ITP + 6-O-phosphonato-beta-D-fructofuranose => H+ + IDP + 1,6-di-O-phosphonato-beta-D-fructofuranose  (cytosol)
   Genes: CP102272_1_2376 or CP102272_1_5333

36. ATP:D-fructose-6-phosphate 1-phosphotransferase, EC 2.7.1.11
   ATP + 6-O-phosphonato-beta-D-fructofuranose => H+ + ADP + 1,6-di-O-phosphonato-beta-D-fructofuranose  (cytosol)
   Genes: CP102272_1_2376 or CP102272_1_5333

37. ITP:D-glucose 6-phosphotransferase, EC 2.7.1.1, 2.7.1.2
   beta-D-Glucose + ITP => H+ + IDP + beta-D-Glucose 6-phosphate  (cytosol)
   Genes: CP102272_1_447

38. ITP:D-fructose 6-phosphotransferase, EC 2.7.1.1, 2.7.1.2
   ITP + D-Fructose => H+ + IDP + 6-O-phosphonato-beta-D-fructofuranose  (cytosol)
   Genes: CP102272_1_447

39. ITP:D-mannose 6-phosphotransferase, EC 2.7.1.1, 2.7.1.2
   ITP + ALPHA-D-MANNOSE => H+ + IDP + D-mannose-6-phosphate  (cytosol)
   Genes: CP102272_1_447

40. ITP:D-mannose 6-phosphotransferase, EC 2.7.1.1, 2.7.1.2
   ITP + beta-D-Mannose => H+ + IDP + D-mannose-6-phosphate  (cytosol)
   Genes: CP102272_1_447

41. ITP:D-glucosamine 6-phosphotransferase, EC 2.7.1.1, 2.7.1.2
   ITP + beta-D-Glucosamine => H+ + IDP + D-Glucosamine phosphate  (cytosol)
   Genes: CP102272_1_447

42. 2-phospho-D-glycerate hydro-lyase (phosphoenolpyruvate-forming), EC 4.2.1.11
   2-Phospho-D-glycerate <=> H2O + Phosphoenolpyruvate  (cytosol)
   Genes: CP102272_1_1872

43. ATP:pyruvate 2-O-phosphotransferase, EC 2.7.1.40
   H+ + ADP + Phosphoenolpyruvate => Pyruvate + ATP  (cytosol)
   Genes: CP102272_1_4702

44. GTP:pyruvate 2-O-phosphotransferase, EC 2.7.1.40
   H+ + Phosphoenolpyruvate + GDP => Pyruvate + GTP  (cytosol)
   Genes: CP102272_1_4702

45. UTP:pyruvate 2-O-phosphotransferase, EC 2.7.1.40
   H+ + UDP + Phosphoenolpyruvate => Pyruvate + UTP  (cytosol)
   Genes: CP102272_1_4702

46. UTP:Sedoheptulose 7-phosphate 1-phosphotransferase, EC 2.7.1.11
   UTP + Sedoheptulose7-phosphate => H+ + UDP + Sedoheptulose 1,7-bisphosphate  (cytosol)
   Genes: CP102272_1_2376 or CP102272_1_5333

47. UTP:D-Tagatose 6-phosphate 1-phosphotransferase, EC 2.7.1.11
   UTP + D-Tagatose 6-phosphate => H+ + UDP + D-Tagatose 1,6-biphosphate  (cytosol)
   Genes: CP102272_1_2376 or CP102272_1_5333

48. dATP:pyruvate 2-O-phosphotransferase, EC 2.7.1.40
   H+ + Phosphoenolpyruvate + dADP => Pyruvate + dATP  (cytosol)
   Genes: CP102272_1_4702

49. dATP:D-glucose 6-phosphotransferase, EC 2.7.1.1, 2.7.1.2
   D-Glucose + dATP => H+ + D-glucose-6-phosphate + dADP  (cytosol)
   Genes: CP102272_1_447

50. dATP:D-fructose 6-phosphotransferase, EC 2.7.1.1, 2.7.1.2
   D-Fructose + dATP => H+ + D-fructose-6-phosphate + dADP  (cytosol)
   Genes: CP102272_1_447

51. dATP:D-mannose 6-phosphotransferase, EC 2.7.1.1, 2.7.1.2
   dATP + D-Mannose => H+ + D-mannose-6-phosphate + dADP  (cytosol)
   Genes: CP102272_1_447

52. dATP:D-glucosamine 6-phosphotransferase, EC 2.7.1.1, 2.7.1.2
   dATP + GLUM => H+ + D-Glucosamine phosphate + dADP  (cytosol)
   Genes: CP102272_1_447

53. dATP:D-hexose 6-phosphotransferase, EC 2.7.1.1, 2.7.1.2
   dATP + D-Hexose => dADP + D-Hexose 6-phosphate  (cytosol)
   Genes: CP102272_1_447

54. dATP:D-hexose 6-phosphotransferase, EC 2.7.1.1, 2.7.1.2
   Sorbitol + dATP => H+ + dADP + Sorbitol 6-phosphate  (cytosol)
   Genes: CP102272_1_447

55. dATP:D-glucose 6-phosphotransferase, EC 2.7.1.1, 2.7.1.2
   dATP + ALPHA-D-GLUCOSE => H+ + dADP + 6-O-phosphonato-alpha-D-glucopyranose  (cytosol)
   Genes: CP102272_1_447

56. dATP:D-glucose 6-phosphotransferase, EC 2.7.1.1, 2.7.1.2
   beta-D-Glucose + dATP => H+ + dADP + beta-D-Glucose 6-phosphate  (cytosol)
   Genes: CP102272_1_447

57. dATP:D-fructose 6-phosphotransferase, EC 2.7.1.1, 2.7.1.2
   D-Fructose + dATP => H+ + dADP + 6-O-phosphonato-beta-D-fructofuranose  (cytosol)
   Genes: CP102272_1_447

58. dATP:D-mannose 6-phosphotransferase, EC 2.7.1.1, 2.7.1.2
   dATP + ALPHA-D-MANNOSE => H+ + D-mannose-6-phosphate + dADP  (cytosol)
   Genes: CP102272_1_447

59. dATP:D-mannose 6-phosphotransferase, EC 2.7.1.1, 2.7.1.2
   dATP + beta-D-Mannose => H+ + D-mannose-6-phosphate + dADP  (cytosol)
   Genes: CP102272_1_447

60. dATP:D-glucosamine 6-phosphotransferase, EC 2.7.1.1, 2.7.1.2
   dATP + beta-D-Glucosamine => H+ + D-Glucosamine phosphate + dADP  (cytosol)
   Genes: CP102272_1_447

61. dGTP:pyruvate 2-O-phosphotransferase, EC 2.7.1.40
   H+ + Phosphoenolpyruvate + dGDP => Pyruvate + dGTP  (cytosol)
   Genes: CP102272_1_4702

62. NTP:pyruvate O2-phosphotransferase, EC 2.7.1.40
   H+ + Phosphoenolpyruvate + NDP => Pyruvate + NTP  (cytosol)
   Genes: CP102272_1_4702

63. ATP:D-fructose 6-phosphotransferase, EC 2.7.1.4
   ATP + D-Fructose => H+ + ADP + D-fructose-6-phosphate  (cytosol)
   Genes: CP102272_1_447

64. ATP:D-mannose 6-phosphotransferase, EC 2.7.1.1, 2.7.1.2
   ATP + D-Mannose => H+ + ADP + D-mannose-6-phosphate  (cytosol)
   Genes: CP102272_1_447

65. ATP:beta-D-glucose 6-phosphotransferase, EC 2.7.1.1, 2.7.1.2
   beta-D-Glucose + ATP => H+ + ADP + beta-D-Glucose 6-phosphate  (cytosol)
   Genes: CP102272_1_447

66. ATP:Sedoheptulose 7-phosphate 1-phosphotransferase, EC 2.7.1.11
   ATP + Sedoheptulose7-phosphate => H+ + ADP + Sedoheptulose 1,7-bisphosphate  (cytosol)
   Genes: CP102272_1_2376 or CP102272_1_5333

67. ATP:D-glucosamine 6-phosphotransferase, EC 2.7.1.1, 2.7.1.2
   ATP + GLUM => H+ + ADP + D-Glucosamine phosphate  (cytosol)
   Genes: CP102272_1_447

68. ATP:D-hexose 6-phosphotransferase, EC 2.7.1.1, 2.7.1.2
   ATP + D-Hexose => ADP + D-Hexose 6-phosphate  (cytosol)
   Genes: CP102272_1_447

69. ATP:D-hexose 6-phosphotransferase, EC 2.7.1.1, 2.7.1.2
   ATP + Sorbitol => H+ + ADP + Sorbitol 6-phosphate  (cytosol)
   Genes: CP102272_1_447

70. ATP:D-tagatose-6-phosphate 1-phosphotransferase, EC 2.7.1.11
   ATP + D-Tagatose 6-phosphate => H+ + ADP + D-Tagatose 1,6-biphosphate  (cytosol)
   Genes: CP102272_1_2376 or CP102272_1_5333

71. 3-Phospho-D-erythronate hydro-lyase, EC 4.2.1.11
   3-Phospho-D-erythronate <=> H2O + Phosphoenol-4-deoxy-3-tetrulosonate  (cytosol)
   Genes: CP102272_1_1872

72. ATP:D-fructose 6-phosphotransferase, EC 2.7.1.4
   ATP + D-Fructose => H+ + ADP + 6-O-phosphonato-beta-D-fructofuranose  (cytosol)
   Genes: CP102272_1_447

73. ATP:D-mannose 6-phosphotransferase, EC 2.7.1.1, 2.7.1.2
   ATP + ALPHA-D-MANNOSE => H+ + ADP + D-mannose-6-phosphate  (cytosol)
   Genes: CP102272_1_447

74. ATP:D-mannose 6-phosphotransferase, EC 2.7.1.1, 2.7.1.2
   ATP + beta-D-Mannose => H+ + ADP + D-mannose-6-phosphate  (cytosol)
   Genes: CP102272_1_447

75. ATP:alpha-D-glucose 6-phosphotransferase, EC 2.7.1.1, 2.7.1.2
   ATP + ALPHA-D-GLUCOSE => H+ + ADP + 6-O-phosphonato-alpha-D-glucopyranose  (cytosol)
   Genes: CP102272_1_447

76. ATP:D-glucosamine 6-phosphotransferase, EC 2.7.1.1, 2.7.1.2
   ATP + beta-D-Glucosamine => H+ + ADP + D-Glucosamine phosphate  (cytosol)
   Genes: CP102272_1_447

77. ATP:D-fructose 6-phosphotransferase, EC 2.7.1.4
   ATP + FRUCTOSE => H+ + ADP + 6-O-phosphonato-beta-D-fructofuranose  (cytosol)
   Genes: CP102272_1_447